Cardiolipin Biosynthesis CL(a-13:0/18:2(9Z,11Z)/i-17:0/a-13:0)[rac] (SMP0406747)

Organism: Mus musculus
Category: Metabolite Pathway / Metabolic

Summary:
Cardiolipin (CL) is an important component of the inner mitochondrial membrane where it constitutes about 20% of the total lipid composition. It is essential for the optimal function of numerous enzymes that are involved in mitochondrial energy metabolism (Wikipedia). Cardiolipin biosynthesis occurs mainly in the mitochondria, but there also exists an alternative synthesis route for CDP-diacylglycerol that takes place in the endoplasmic reticulum. This second route may supplement this pathway. All membrane-localized enzymes are coloured dark green in the image. First, dihydroxyacetone phosphate (or glycerone phosphate) from glycolysis is used by the cytosolic enzyme glycerol-3-phosphate dehydrogenase [NAD(+)] to synthesize sn-glycerol 3-phosphate. Second, the mitochondrial outer membrane enzyme glycerol-3-phosphate acyltransferase esterifies an acyl-group to the sn-1 position of sn-glycerol 3-phosphate to form 1-acyl-sn-glycerol 3-phosphate (lysophosphatidic acid or LPA). Third, the enzyme 1-acyl-sn-glycerol-3-phosphate acyltransferase converts LPA into phosphatidic acid (PA or 1,2-diacyl-sn-glycerol 3-phosphate) by esterifying an acyl-group to the sn-2 position of the glycerol backbone. PA is then transferred to the inner mitochondrial membrane to continue cardiolipin synthesis. Fourth, magnesium-dependent phosphatidate cytidylyltransferase catalyzes the conversion of PA into CDP-diacylglycerol. Fifth, CDP-diacylglycerol--glycerol-3-phosphate 3-phosphatidyltransferase synthesizes phosphatidylglycerophosphate (PGP). Sixth, phosphatidylglycerophosphatase and protein-tyrosine phosphatase dephosphorylates PGP to form phosphatidylglycerol (PG). Last, cardiolipin synthase catalyzes the synthesis of cardiolipin by transferring a phosphatidyl group from a second CDP-diacylglycerol to PG. It requires a divalent metal cation cofactor.

Reactions among these elements:
1. Dihydroxyacetone phosphate + NADH => Glycerol 3-phosphate + NAD; enzyme: Glycerol-3-phosphate dehydrogenase [NAD(+)], cytoplasmic (Gpd1)
2. Anteisotridecanoyl-CoA + Glycerol 3-phosphate => Coenzyme A + LysoPA(a-13:0/0:0); enzyme: Glycerol-3-phosphate acyltransferase
3. LysoPA(a-13:0/0:0) + (9Z,11Z)-Octadecadienoyl-CoA => PA(a-13:0/18:2(9Z,11Z)) + Coenzyme A; enzyme: 1-Acyl-sn-glycerol-3-phosphate acyltransferase epsilon
4. Cytidine triphosphate + PA(a-13:0/18:2(9Z,11Z)) => Pyrophosphate + CDP-DG(a-13:0/18:2(9Z,11Z)); enzyme: Phosphatidate cytidylyltransferase 2
5. CDP-DG(a-13:0/18:2(9Z,11Z)) + Glycerol 3-phosphate => PGP(a-13:0/18:2(9Z,11Z)) + Cytidine monophosphate; enzyme: CDP-diacylglycerol--glycerol-3-phosphate 3-phosphatidyltransferase, mitochondrial

Proteins:
Glycerol-3-phosphate dehydrogenase [NAD(+)], cytoplasmic (Gpd1, P13707); Glycerol-3-phosphate dehydrogenase [NAD(+)], cytoplasmic (Gpd1, Q5DTS5); 1-Acyl-sn-glycerol-3-phosphate acyltransferase epsilon (Agpat5, Q9D1E8); 1-acyl-sn-glycerol-3-phosphate acyltransferase epsilon (Agpat5, Q8CGN6); Phosphatidate cytidylyltransferase 2 (Cds2, Q99L43); Phosphatidate cytidylyltransferase 2 (Cds2, Q6NSU1); CDP-diacylglycerol--glycerol-3-phosphate 3-phosphatidyltransferase, mitochondrial (Pgs1, Q8BHF7); CDP-diacylglycerol--glycerol-3-phosphate 3-phosphatidyltransferase, mitochondrial (Pgs1, Q8R4R7); Phosphatidylglycerophosphatase and protein-tyrosine phosphatase 1 (Ptpmt1, Q66GT5); Phosphatidylglycerophosphatase and protein-tyrosine phosphatase 1 (Ptpmt1, Q9D622); Glycerol-3-phosphate acyltransferase; Cardiolipin synthase

Genes in the diagram:
Gpam, Crls1

Metabolites:
(9Z,11Z)-Octadecadienoyl-CoA; Anteisotridecanoyl-CoA; CDP-DG(a-13:0/18:2(9Z,11Z)); CDP-DG(i-17:0/a-13:0); Coenzyme A; Cytidine monophosphate; Cytidine triphosphate; Dihydroxyacetone phosphate; Glycerol 3-phosphate; Hydrogen Ion; LysoPA(a-13:0/0:0); NAD; NADH; PA(a-13:0/18:2(9Z,11Z)); PG(16:0/16:0); PGP(a-13:0/18:2(9Z,11Z)); Phosphate; Pyrophosphate; Water

References:
PMID 3027100, PMID 3755721, PMID 3015943, PMID 1721057, PMID 16682971, PMID 16141072